AGORA 1.03 Parabacteroides gordonii DSM 23371: genome-scale metabolic model of Parabacteroides gordonii DSM 23371
AGORA reconstructs the metabolism of human gut microbes semi-automatically (Magnusdottir et al. 2017, PMID 27893703).

The model has 1308 reactions, 1146 metabolites and 830 genes. Metabolites by compartment: cytosol 1027, extracellular space 119.

Subsystems (reactions, genes):
- Glycerophospholipid metabolism: 195, 22
- Transport, extracellular: 129, 58
- Fatty acid synthesis: 129, 19
- Exchange/demand reaction: 127, 107
- Nucleotide interconversion: 58, 32
- Cell wall biosynthesis: 32, 22
- Lipopolysaccharide biosynthesis: 30, 11
- Vitamin B12 metabolism: 29, 19
- Glycolysis/gluconeogenesis: 28, 40
- Folate metabolism: 27, 24
- Arginine and proline metabolism: 24, 24
- Pentose phosphate pathway: 23, 28
- Valine, leucine, and isoleucine metabolism: 22, 13
- Glycine, serine, alanine, and threonine metabolism: 20, 27
- Peptide metabolism: 18, 6
- Ubiquinone and other terpenoid-quinone biosynthesis: 18, 7
- Citric acid cycle: 17, 21
- Aminosugar metabolism: 16, 40
- Pentose and glucuronate interconversions: 15, 23
- Pyruvate metabolism: 15, 20
- Starch and sucrose metabolism: 15, 32
- NAD metabolism: 15, 12
- Histidine metabolism: 15, 20
- Methionine and cysteine metabolism: 14, 15
- Pyrimidine synthesis: 14, 20
- Fructose and mannose metabolism: 14, 18
- Terpenoid backbone biosynthesis: 13, 7
- Vitamin B2 metabolism: 12, 11
- CoA synthesis: 11, 12
- Purine catabolism: 11, 8
- Purine synthesis: 11, 12
- Reactions with no subsystem: 11, 18
- Phenylalanine metabolism: 11, 12
- Pyrimidine catabolism: 11, 8
- Vitamin B6 metabolism: 10, 7
- Alanine and aspartate metabolism: 10, 18
- Lysine metabolism: 9, 10
- Propanoate metabolism: 9, 14
- Glutamate metabolism: 9, 16
- Thiamine metabolism: 8, 10
- Tryptophan metabolism: 8, 7
- Urea cycle: 7, 8
- Biotin metabolism: 7, 11
- Galactose metabolism: 7, 31
- Inositol phosphate metabolism: 6, 10
- Plant polysaccharide degradation: 6, 29
- Glyoxylate and dicarboxylate metabolism: 6, 10
- Tyrosine metabolism: 5, 14
- Unassigned: 4, 7
- Fatty acid oxidation: 3, 9
- Nucleotide salvage pathway: 3, 2
- Miscellaneous: 3, 2
- Others: 3, 3
- ROS detoxification: 3, 8
- Ascorbate and aldarate metabolism: 2, 4
- Aminobenzoate degradation: 2, 3
- beta-Alanine metabolism: 2, 3
- Cholesterol metabolism: 2, 2
- Nucleotide sugar metabolism: 2, 4
- Squalene and cholesterol synthesis: 2, 4
- Sulfur metabolism: 2, 3
- Steroid metabolism: 2, 4
- Methane metabolism: 1, 1
- Butanoate metabolism: 1, 3
- Phosphonate and phosphinate metabolism: 1, 1
- Glutathione metabolism: 1, 6
- Benzoate degradation: 1, 1
- tRNA Charging: 1, 1
- Tetrahydrobiopterin metabolism: 1, 1
- O-Glycan degradation: 1, 8
- Nitrogen metabolism: 1, 1
- Aminophosphonate metabolism: 1, 1
- Oxidative phosphorylation: 1, 0
- Heme synthesis: 1, 1
- Vitamin A metabolism: 1, 3
- Lipoate metabolism: 1, 1
- Carbon fixation in photosynthetic organisms: 1, 2
- Bile acid synthesis: 1, 3

Biomass reaction biomass304: 0.0030965 10-Formyltetrahydrofolate + 0.0030965 2-Demethylmenaquinone 8 + 0.0030965 5-Methyltetrahydrofolate + 0.0030965 acyl carrier protein + 0.025011 Peptidoglycan polymer (n subunits) + 0.0030965 Adenosylcobalamin + 0.42793 L-alanine + 0.0030965 S-Adenosyl-L-methionine + 0.2467 L-argininium(1+) + 0.20083 L-asparagine + 0.20083 L-aspartate(1-) + 40.1102 ATP + 0.0030965 calcium(2+) + 0.0030965 Chloride + 0.010648 cardiolipin (tetraoctadecanoyl, n-C18:0) + 0.010648 cardiolipin (14-methyl-hexadecanoyl, anteiso-C17) + 0.010648 cardiolipin (15-methyl-hexadecanoyl, iso-C17) + 0.0030965 Coenzyme A + 0.0030965 Co2+ + 0.025011 core oligosaccharide lipid A + 0.084104 CTP + 0.0030965 Cu2+ + 0.076146 L-cysteine + 0.017807 dATP + 0.014236 dCTP + 0.014236 dGTP + DNA replication + 0.017807 dTTP + 0.0030965 Flavin adenine dinucleotide oxidized + 0.0030965 Fe2+ + 0.0030965 Fe3+ + 0.21909 L-glutamine + 0.21909 L-glutamate(1-) + 0.50987 Glycine + 0.0030965 Reduced glutathione + 0.13541 GTP + 35.5403 Water + 0.079264 L-histidine + 0.2418 L-isoleucine + 0.0030965 potassium + 0.37539 L-leucine + 0.28544 L-lysinium(1+) + 0.1278 L-methionine + 0.0030965 magnesium + 0.0030965 Mn2+ + 0.0030965 Menaquinone 8 + 0.0030965 Nicotinamide adenine dinucleotide + 0.0030965 Nicotinamide adenine dinucleotide phosphate + 0.010648 phosphatidylethanolamine (dioctadecanoyl, n-C18:0) + 0.010648 Phosphatidylethanolamine (14-methyl-hexadecanoyl, anteiso-C17) + 0.010648 Phosphatidylethanolamine (15-methyl-hexadecanoyl, iso-C17) + 0.010648 Phosphatidylglycerol (dioctadecanoyl, n-C18:0) + 0.010648 Phosphatidylglycerol (14-methyl-hexadecanoyl, anteiso-C17) + 0.010648 Phosphatidylglycerol (15-methyl-hexadecanoyl, iso-C17) + 0.15452 L-phenylalanine + 0.0030965 Protoheme + 0.18435 L-proline + Protein biosynthesis + 0.0030965 Putrescine + 0.0030965 Pyridoxal 5-phosphate + 0.0030965 Ubiquinone-8 + 0.0030965 Riboflavin + RNA transcription + 0.17946 L-serine + 0.0030965 Siroheme + 0.0030965 sulfate + 0.0030965 Spermidine + 0.0030965 5,6,7,8-Tetrahydrofolate + 0.0030965 Thiamine diphosphate + 0.21107 L-threonine + 0.047202 L-tryptophan + 0.12068 L-tyrosine + 0.025011 Undecaprenyl diphosphate + 0.090832 UTP + 0.35223 L-valine + 0.0030965 Zinc => 0.025011 Peptidoglycan polymer (n-1 subunits) + 40 ADP + 0.0030965 apoprotein + Produced biomass + 0.0030965 Cobinamide + 0.0030965 5,6-Dimethylbenzimidazole + 40 proton + 39.9969 hydrogenphosphate + 0.4846 Diphosphate